One subsystem of Model Exported from COBRA Toolbox (emilpaulitz/PCM), a genome-scale metabolic model of Synechocystis sp. PCC 6803: 10 reactions and 6 genes.

- NAD+ + O-Phospho-4-hydroxy-L-threonine => 2-Amino-3-oxo-4-phosphonooxybutyrate + H+ + NADH in the cytosol. pyrodoxine-5-phosphate synthase a (EC 1.1.1.262), encoded by COBRAProtein690 [sll0660].
- 2-Amino-3-oxo-4-phosphonooxybutyrate + H+ => 3-Amino-2-oxopropyl phosphate + CO2 in the cytosol. pyrodoxine-5-phosphate synthase b (EC 1.1.1.262), no gene assigned.
- 3-Amino-2-oxopropyl phosphate + 1-Deoxy-D-xylulose 5-phosphate <=> H+ + 2 H2O + Pyridoxine phosphate + Orthophosphate in the cytosol. pyrodoxine-5-phosphate synthase c (EC 2.6.99.2), encoded by COBRAProtein691 [slr1779].
- Oxygen + Pyridoxine phosphate => Hydrogen peroxide + Pyridoxal phosphate in the cytosol. pyridoxine 5''-phosphate oxidase (EC 1.4.3.5), encoded by COBRAProtein692 [sll1440].
- Dimethylbenzimidazole + Nicotinate D-ribonucleotide => H+ + Nicotinate + N1-(5-Phospho-alpha-D-ribosyl)-5,6-dimethylbenzimidazole in the cytosol. Nicotinate-nucleotide phospho-D-ribosyltransferase (EC 2.4.2.21), encoded by COBRAProtein711 [sll1500].
- H2O + N1-(5-Phospho-alpha-D-ribosyl)-5,6-dimethylbenzimidazole => Orthophosphate + alpha-Ribazole in the cytosol. N1-(alpha-D-ribosyl)-5,6-dimethylbenzimidazole phosphatase (EC 3.1.3.73), encoded by COBRAProtein176 [slr1124].
- Cholesterol + NAD+ <=> H+ + NADH + 7-Dehydrocholesterol; Provitamin D3 in the cytosol. provitamin D3 synthase (EC 1.3.1.21), encoded by COBRAProtein794 [slr1307].
- H2O + Oxygen + Pyridoxamine 5-phosphate => Hydrogen peroxide + NH4+ + Pyridoxal phosphate in the cytosol. pyridoxamine 5'-phosphate oxidase (EC 1.4.3.5), encoded by COBRAProtein692 [sll1440].
- Oxygen + Pyridoxine => Hydrogen peroxide + Pyridoxal in the cytosol. pyridoxine oxidase (EC 1.4.3.5), encoded by COBRAProtein692 [sll1440].
- 2 Hydrogen peroxide + Pyridoxamine => 2 H2O + NH4+ + 0.5 Oxygen + Pyridoxal in the cytosol. pyridoxal oxidase (EC 1.4.3.5), encoded by COBRAProtein692 [sll1440].

Subsystem: Vitamin B6 metabolism